Primary bile acid biosynthesis in Pseudomonas aeruginosa
Subsystem of Pseudomonas_aeruginosa_T63266_SEED_model (liaochen1988/Source_code_for_Pseudomonas_Metabolomics_Paper), a genome-scale metabolic model of Pseudomonas aeruginosa. It holds 7 reactions and 10 genes.
The model file names no subsystems; reactions are grouped by the subsystem or pathway that their identifiers have in BiGG, VMH, KEGG or MetaCyc, so a group may be only a fragment of its pathway.

reaction | equation | compartment | EC | gene rule | PMID
chenodeoxycholoyltaurine amidohydrolase | H2O + Taurochenodeoxycholate ⇌ Taurine + Chenodiol | cytosol_0 | 3.5.1.24, 3.5.1.74 | fig|287.6635.peg.4651 or fig|287.6635.peg.6037 or fig|287.6635.peg.5472 or fig|287.6635.peg.6091 | -
Taurocholate amidohydrolase | H2O + Taurocholate ⇌ Taurine + Cholate | cytosol_0 | 3.5.1.24 | fig|287.6635.peg.5472 or fig|287.6635.peg.6091 or fig|287.6635.peg.6037 or fig|287.6635.peg.4651 | -
choloyl-CoA hydrolase | H2O + Choloyl-CoA ⇌ CoA + 2 H+ + Cholate | cytosol_0 | 3.1.2.27 | fig|287.6635.peg.4717 | -
Glycocholate amidohydrolase | H2O + Glycocholate ⇌ Glycine + Cholate | cytosol_0 | 3.5.1.24 | fig|287.6635.peg.6091 or fig|287.6635.peg.5472 or fig|287.6635.peg.4651 or fig|287.6635.peg.6037 | -
Glycochenodeoxycholate amidohydrolase | H2O + Glycochenodeoxycholate ⇌ Glycine + Chenodiol | cytosol_0 | 3.5.1.24 | fig|287.6635.peg.5472 or fig|287.6635.peg.6091 or fig|287.6635.peg.4651 or fig|287.6635.peg.6037 | -
3alpha 7alpha 12alpha 24 tetrahydroxy 5beta cholestanoyl CoA NAD oxidoreductase | NAD + 3alpha,7alpha,12alpha,24-Tetrahydroxy-5beta-cholestanoyl-CoA ⇌ NADH + H+ + 3alpha,7alpha,12alpha-Trihydroxy-5beta-24-oxocholestanoyl-CoA | cytosol_0 | 1.1.1.35 | fig|287.6635.peg.3528 or fig|287.6635.peg.2615 or fig|287.6635.peg.3642 or fig|287.6635.peg.5729 or fig|287.6635.peg.1996 | -
3alpha 7alpha 24 trihydroxy 5beta cholestanoyl CoA NAD oxidoreductase | NAD + 3alpha,7alpha,24-Trihydroxy-5beta-cholestanoyl-CoA ⇌ NADH + H+ + 3alpha,7alpha-Dihydroxy-5beta-24-oxocholestanoyl-CoA | cytosol_0 | 1.1.1.35 | fig|287.6635.peg.3642 or fig|287.6635.peg.2615 or fig|287.6635.peg.3528 or fig|287.6635.peg.1996 or fig|287.6635.peg.5729 | -

Genes: fig|287.6635.peg.4651, fig|287.6635.peg.6037, fig|287.6635.peg.5472, fig|287.6635.peg.6091, fig|287.6635.peg.4717, fig|287.6635.peg.3528, fig|287.6635.peg.2615, fig|287.6635.peg.3642, fig|287.6635.peg.5729, fig|287.6635.peg.1996